One subsystem of Hyphomicrobium-nitrativorans (paromita98/RECONSTRUCTION-OF-GENOME-SCALE-METABOLIC-MODEL), a genome-scale metabolic model of Hyphomicrobium nitrativorans: 33 reactions and 17 genes.

1. L-Glutamate:NAD+ oxidoreductase (deaminating), EC 1.4.1.3
   H2O + NAD + L-Glutamate ⇌ H+ + NH3 + NADH + 2-Oxoglutarate  (cytosol)

2. (S)-malate:NAD+ oxidoreductase, EC 1.1.1.37
   NAD + L-Malate ⇌ H+ + NADH + Oxaloacetate  (cytosol)
   Genes: NC_022997_1_500410_501351

3. acetyl-CoA:oxaloacetate C-acetyltransferase (thioester-hydrolysing), EC 2.3.3.3, 2.3.3.16, 2.3.3.1, 4.1.3.7
   H2O + Acetyl-CoA + Oxaloacetate → H+ + CoA + Citrate  (cytosol)

4. citrate hydroxymutase, EC 4.2.1.3, 4.2.1.4
   Citrate ⇌ Isocitrate  (cytosol)

5. Isocitrate:NADP+ oxidoreductase (decarboxylating), EC 1.1.1.42
   NADP + Isocitrate → CO2 + 2-Oxoglutarate + NADPH  (cytosol)
   Genes: NC_022997_1_2441392_2442591

6. Isocitrate:NADP+ oxidoreductase (decarboxylating), EC 1.1.1.42
   NADP + Isocitrate ⇌ H+ + NADPH + Oxalosuccinate  (cytosol)
   Genes: NC_022997_1_2441392_2442591

7. oxalosuccinate carboxy-lyase (2-oxoglutarate-forming), EC 1.1.1.42
   H+ + Oxalosuccinate → CO2 + 2-Oxoglutarate  (cytosol)
   Genes: NC_022997_1_2441392_2442591

8. Isocitrate:NADP+ oxidoreductase, EC 1.1.1.42
   NADP + D-threo-Isocitric acid ⇌ H+ + NADPH + Oxalosuccinate  (cytosol)
   Genes: NC_022997_1_2441392_2442591

9. Isocitrate:NADP+ oxidoreductase, EC 1.1.1.42
   NADP + D-erythro-Isocitric acid ⇌ H+ + NADPH + Oxalosuccinate  (cytosol)
   Genes: NC_022997_1_2441392_2442591

10. isocitrate hydro-lyase (cis-aconitate-forming), EC 4.2.1.3, 4.2.1.4
   Isocitrate ⇌ H2O + cis-Aconitate  (cytosol)

11. citrate hydro-lyase (cis-aconitate-forming), EC 4.2.1.3, 4.2.1.4
   Citrate ⇌ H2O + cis-Aconitate  (cytosol)

12. isocitrate hydro-lyase (cis-aconitate-forming), EC 4.2.1.3, 4.2.1.4
   D-threo-Isocitric acid ⇌ H2O + cis-Aconitate  (cytosol)

13. isocitrate hydro-lyase (cis-aconitate-forming), EC 4.2.1.3, 4.2.1.4
   D-erythro-Isocitric acid ⇌ H2O + cis-Aconitate  (cytosol)

14. citrate hydroxymutase, EC 4.2.1.3, 4.2.1.4
   Citrate ⇌ D-threo-Isocitric acid  (cytosol)

15. Isocitrate:NADP+ oxidoreductase (decarboxylating), EC 1.1.1.42
   NADP + D-threo-Isocitric acid → CO2 + 2-Oxoglutarate + NADPH  (cytosol)
   Genes: NC_022997_1_2441392_2442591

16. citrate hydroxymutase, EC 4.2.1.3, 4.2.1.4
   Citrate ⇌ D-erythro-Isocitric acid  (cytosol)

17. Isocitrate:NADP+ oxidoreductase (decarboxylating), EC 1.1.1.42
   NADP + D-erythro-Isocitric acid → CO2 + 2-Oxoglutarate + NADPH  (cytosol)
   Genes: NC_022997_1_2441392_2442591

18. (3S)-3-carboxy-3-hydroxypropanoyl-CoA glyoxylate-lyase (acetyl-CoA-forming), EC 4.1.3.24
   Malyl-CoA ⇌ Glyoxalate + Acetyl-CoA  (cytosol)
   Genes: NC_022997_1_3287331_3288227

19. L-erythro-3-Methylmalyl-CoA glyoxylate-lyase (propanoyl-CoA-forming), EC 4.1.3.24
   H+ + Glyoxalate + Propionyl-CoA ⇌ L-erythro-3-Methylmalyl-CoA  (cytosol)
   Genes: NC_022997_1_3287331_3288227

20. rxn03440, EC 4.2.1.148
   L-erythro-3-Methylmalyl-CoA ⇌ H2O + Mesaconyl-CoA  (cytosol)
   Genes: NC_022997_1_387817_386774

21. (R)-Methylmalonyl-CoA CoA-carbonylmutase, EC 5.4.99.2
   L-methylmalonyl-CoA ⇌ Succinyl-CoA  (cytosol)
   Genes: NC_022997_1_3119867_3121738 and (NC_022997_1_3121833_3123974 or NC_022997_1_3638738_3640666)

22. Succinate:CoA ligase (ADP-forming), EC 6.2.1.5
   ATP + CoA + Succinate ⇌ ADP + Phosphate + Succinyl-CoA  (cytosol)
   Genes: (NC_022997_1_3288383_3289540 or NC_022997_1_501510_502697) and (NC_022997_1_3289574_3290452 or NC_022997_1_502752_503645)

23. (S)-malate hydro-lyase (fumarate-forming), EC 4.2.1.2
   L-Malate ⇌ H2O + Fumarate  (cytosol)
   Genes: NC_022997_1_3262316_3260946

24. fumarate reductase, EC 1.3.5.1
   Fumarate + Menaquinol 8 → Succinate + Menaquinone 8  (cytosol)
   Genes: NC_022997_1_384419_382635 or NC_022997_1_496259_496945

25. fumarate reductase complex (i.e. FRD, involved in anaerobic respiration, repressed in aerobic respiration), EC 1.3.5.1
   Succinate + Ubiquinone-8 → Fumarate + Ubiquinol-8  (cytosol)
   Genes: NC_022997_1_384419_382635 or NC_022997_1_496259_496945

26. fumarate reductase, EC 1.3.5.1
   Fumarate + 2-Demethylmenaquinol 8 → Succinate + 2-Demethylmenaquinone 8  (cytosol)
   Genes: NC_022997_1_384419_382635 or NC_022997_1_496259_496945

27. Succinic dehydrogenase, EC 1.3.5.1
   Succinate + Ubiquinone-6 → Fumarate + Ubiquinol-6  (cytosol)
   Genes: NC_022997_1_384419_382635 or NC_022997_1_496259_496945

28. succinate dehydrogenase (menaquinol 7:0 proton), EC 1.3.5.1
   Fumarate [cytosol] + mql7 [extracellular space] ⇌ Succinate [cytosol] + Menaquinone 7 [extracellular space]
   Genes: NC_022997_1_384419_382635 or NC_022997_1_496259_496945

29. succinate dehydrogenase (methylmenaquinol 7: 0proton), EC 1.3.5.1
   Fumarate [cytosol] + methymenaquinol 7 [extracellular space] → Succinate [cytosol] + methylmenaquinone 7 [extracellular space]
   Genes: NC_022997_1_384419_382635 or NC_022997_1_496259_496945

30. Propanoyl-CoA:carbon-dioxide ligase (ADP-forming), EC 6.4.1.3
   ATP + H2CO3 + Propionyl-CoA → H+ + ADP + Phosphate + D-methylmalonyl-CoA  (cytosol)
   Genes: NC_022997_1_1811331_1813340 and NC_022997_1_221908_220376

31. Methylmalonyl-CoA epimerase, EC 5.1.99.1
   L-methylmalonyl-CoA ⇌ D-methylmalonyl-CoA  (cytosol)
   Genes: NC_022997_1_3320912_3320514

32. Itaconate:CoA ligase (ADP-forming), EC 6.2.1.5
   H+ + ATP + CoA + Itaconate ⇌ ADP + Phosphate + Itaconyl-CoA  (cytosol)
   Genes: (NC_022997_1_3288383_3289540 or NC_022997_1_501510_502697) and (NC_022997_1_3289574_3290452 or NC_022997_1_502752_503645)

33. butanoyl-CoA:carbon-dioxide ligase (ADP-forming), EC 6.4.1.3
   4 H+ + ATP + H2CO3 + Butyryl-CoA → ADP + Phosphate + Ethylmalonyl-CoA  (cytosol)
   Genes: NC_022997_1_1811331_1813340 and NC_022997_1_221908_220376

Subsystem: methylaspartate cycle